Transport in Rhodotorula toruloides NP11 (part 3 of 19)
Subsystem of Rhodosporidium toruloides-GEM_v1.3.0 (SysBioChalmers/MESBcourse), a genome-scale metabolic model of Rhodotorula toruloides NP11. It holds 2736 reactions and 194 genes.
The model file names no subsystems; reactions are grouped by the subsystem or pathway that their identifiers have in BiGG, VMH, KEGG or MetaCyc, so a group may be only a fragment of its pathway.

263. PC (1-18:0, 2-18:2) diacylglycerol (1-18:0, 2-18:1) acyltransferase, endoplasmic reticulum membrane
   phosphatidylcholine (1-18:0, 2-18:2) [endoplasmic reticulum membrane] + 1.17419 prot_M7WT53 [cytoplasm] + diglyceride (1-18:0, 2-18:1) [endoplasmic reticulum membrane] -> triglyceride (1-18:0, 2-18:1, 3-18:2) [endoplasmic reticulum membrane] + 1-acylglycerophosphocholine (18:0) [endoplasmic reticulum membrane]
   Genes: RHTO_01945

264. PC (1-18:0, 2-18:2) diacylglycerol (1-18:0, 2-18:1) acyltransferase, endoplasmic reticulum membrane (reversible)
   triglyceride (1-18:0, 2-18:1, 3-18:2) [endoplasmic reticulum membrane] + 1.17419 prot_M7WT53 [cytoplasm] + 1-acylglycerophosphocholine (18:0) [endoplasmic reticulum membrane] -> phosphatidylcholine (1-18:0, 2-18:2) [endoplasmic reticulum membrane] + diglyceride (1-18:0, 2-18:1) [endoplasmic reticulum membrane]
   Genes: RHTO_01945

265. PC (1-18:0, 2-18:2) diacylglycerol (1-18:0, 2-18:2) acyltransferase, endoplasmic reticulum membrane
   diglyceride (1-18:0, 2-18:2) [endoplasmic reticulum membrane] + phosphatidylcholine (1-18:0, 2-18:2) [endoplasmic reticulum membrane] + 1.17419 prot_M7WT53 [cytoplasm] -> triglyceride (1-18:0, 2-18:2, 3-18:2) [endoplasmic reticulum membrane] + 1-acylglycerophosphocholine (18:0) [endoplasmic reticulum membrane]
   Genes: RHTO_01945

266. PC (1-18:0, 2-18:2) diacylglycerol (1-18:0, 2-18:2) acyltransferase, endoplasmic reticulum membrane (reversible)
   triglyceride (1-18:0, 2-18:2, 3-18:2) [endoplasmic reticulum membrane] + 1.17419 prot_M7WT53 [cytoplasm] + 1-acylglycerophosphocholine (18:0) [endoplasmic reticulum membrane] -> diglyceride (1-18:0, 2-18:2) [endoplasmic reticulum membrane] + phosphatidylcholine (1-18:0, 2-18:2) [endoplasmic reticulum membrane]
   Genes: RHTO_01945

267. DAG kinase (1-18:0, 2-18:2), endoplasmic reticulum membrane
   diglyceride (1-18:0, 2-18:2) [endoplasmic reticulum membrane] + 0.634393 prot_M7X0S9 [cytoplasm] + CTP [endoplasmic reticulum membrane] -> phosphatidate (1-18:0, 2-18:2) [endoplasmic reticulum membrane] + H+ [endoplasmic reticulum membrane] + CDP [endoplasmic reticulum membrane]
   Genes: RHTO_06970

268. CDP-diacylglycerol synthase (1-18:0, 2-18:2), endoplasmic reticulum membrane
   phosphatidate (1-18:0, 2-18:2) [endoplasmic reticulum membrane] + 2.21677 prot_M7XN88 [cytoplasm] + H+ [endoplasmic reticulum membrane] + CTP [endoplasmic reticulum membrane] -> CDP-diacylglycerol (1-18:0, 2-18:2) [endoplasmic reticulum membrane] + diphosphate [endoplasmic reticulum membrane]
   Genes: RHTO_01718

269. CDP-diacylglycerol synthase (1-18:0, 2-18:2), endoplasmic reticulum membrane (reversible)
   CDP-diacylglycerol (1-18:0, 2-18:2) [endoplasmic reticulum membrane] + 2.21677 prot_M7XN88 [cytoplasm] + diphosphate [endoplasmic reticulum membrane] -> phosphatidate (1-18:0, 2-18:2) [endoplasmic reticulum membrane] + H+ [endoplasmic reticulum membrane] + CTP [endoplasmic reticulum membrane]
   Genes: RHTO_01718

270. PA phosphatase (1-18:0, 2-18:2), endoplasmic reticulum membrane
   phosphatidate (1-18:0, 2-18:2) [endoplasmic reticulum membrane] + 0.0972622 prot_M7XLF7 [cytoplasm] + H2O [endoplasmic reticulum membrane] -> diglyceride (1-18:0, 2-18:2) [endoplasmic reticulum membrane] + phosphate [endoplasmic reticulum membrane]
   Genes: RHTO_04894

271. diacylglycerol acyltransferase (1-18:0, 2-18:2, 3-16:0), endoplasmic reticulum membrane
   diglyceride (1-18:0, 2-18:2) [endoplasmic reticulum membrane] + 5.83636 prot_M7WPH1 [cytoplasm] + palmitoyl-CoA [endoplasmic reticulum membrane] -> triglyceride (1-18:0, 2-18:2, 3-16:0) [endoplasmic reticulum membrane] + CoA [endoplasmic reticulum membrane]
   Genes: RHTO_00726

272. TAG (1-18:0, 2-18:2, 3-16:0) transport, ER membrane-lipid particle
   triglyceride (1-18:0, 2-18:2, 3-16:0) [endoplasmic reticulum membrane] -> triglyceride (1-18:0, 2-18:2, 3-16:0) [lipid particle]

273. TAG lipase (1-18:0, 2-18:2, 3-16:0), lipid particle
   triglyceride (1-18:0, 2-18:2, 3-16:0) [lipid particle] + 0.00299628 prot_M7Y014 [cytoplasm] + H2O [lipid particle] -> diglyceride (1-18:0, 2-18:2) [lipid particle] + H+ [lipid particle] + palmitate [lipid particle]
   Genes: RHTO_00361

274. DAG lipase (1-18:0, 2-18:2), lipid particle
   diglyceride (1-18:0, 2-18:2) [lipid particle] + 0.00299628 prot_M7Y014 [cytoplasm] + H2O [lipid particle] -> linoleate [lipid particle] + H+ [lipid particle] + 1-monoglyceride (18:0) [lipid particle]
   Genes: RHTO_00361

275. MAG lipase (1-18:0:0), lipid particle
   0.595046 prot_M7WQY0 [cytoplasm] + H2O [lipid particle] + 1-monoglyceride (18:0) [lipid particle] -> H+ [lipid particle] + palmitate [lipid particle] + glycerol [lipid particle]
   Genes: RHTO_03511

276. 1-monoglyceride (18:0) transport, ER membrane-lipid particle (reversible)
   1-monoglyceride (18:0) [lipid particle] -> 1-monoglyceride (18:0) [endoplasmic reticulum membrane]

277. 1-monoglyceride (18:0) transport, ER membrane-lipid particle
   1-monoglyceride (18:0) [endoplasmic reticulum membrane] -> 1-monoglyceride (18:0) [lipid particle]

278. 1-monoglyceride (18:0) transport, ER membrane-vacuolar membrane
   1-monoglyceride (18:0) [endoplasmic reticulum membrane] -> 1-monoglyceride (18:0) [vacuolar membrane]

279. 1-monoglyceride (18:0) transport, ER membrane-vacuolar membrane (reversible)
   1-monoglyceride (18:0) [vacuolar membrane] -> 1-monoglyceride (18:0) [endoplasmic reticulum membrane]

280. 1-monoglyceride (18:0) [endoplasmic reticulum membrane] SLIME rxn
   1-monoglyceride (18:0) [endoplasmic reticulum membrane] -> 0.35856 1-monoglyceride backbone [lipid particle] + 0.28448 C18:0 chain [cytoplasm]

281. diacylglycerol acyltransferase (1-18:0, 2-18:2, 3-16:0), lipid particle
   diglyceride (1-18:0, 2-18:2) [lipid particle] + 11.8164 prot_M7WKS9 [cytoplasm] + palmitoyl-CoA [lipid particle] -> triglyceride (1-18:0, 2-18:2, 3-16:0) [lipid particle] + CoA [lipid particle]
   Genes: RHTO_01962

282. TAG (1-18:0, 2-18:2, 3-16:0) transport, ER membrane-lipid particle (reversible)
   triglyceride (1-18:0, 2-18:2, 3-16:0) [lipid particle] -> triglyceride (1-18:0, 2-18:2, 3-16:0) [endoplasmic reticulum membrane]

283. triglyceride (1-18:0, 2-18:2, 3-16:0) [endoplasmic reticulum membrane] SLIME rxn
   triglyceride (1-18:0, 2-18:2, 3-16:0) [endoplasmic reticulum membrane] -> 0.28044 C18:2 chain [cytoplasm] + 0.85939 triglyceride backbone [cytoplasm] + 0.25642 C16:0 chain [cytoplasm] + 0.28448 C18:0 chain [cytoplasm]

284. diacylglycerol acyltransferase (1-18:0, 2-18:2, 3-18:0), lipid particle
   diglyceride (1-18:0, 2-18:2) [lipid particle] + 11.8164 prot_M7WKS9 [cytoplasm] + stearoyl-CoA [lipid particle] -> triglyceride (1-18:0, 2-18:2, 3-18:0) [lipid particle] + CoA [lipid particle]
   Genes: RHTO_01962

285. TAG lipase (1-18:0, 2-18:2, 3-18:0), lipid particle
   triglyceride (1-18:0, 2-18:2, 3-18:0) [lipid particle] + 0.00299628 prot_M7Y014 [cytoplasm] + H2O [lipid particle] -> diglyceride (1-18:0, 2-18:2) [lipid particle] + H+ [lipid particle] + stearate [lipid particle]
   Genes: RHTO_00361

286. diacylglycerol acyltransferase (1-18:0, 2-18:2, 3-18:1), lipid particle
   diglyceride (1-18:0, 2-18:2) [lipid particle] + 11.8164 prot_M7WKS9 [cytoplasm] + oleoyl-CoA [lipid particle] -> triglyceride (1-18:0, 2-18:2, 3-18:1) [lipid particle] + CoA [lipid particle]
   Genes: RHTO_01962

287. TAG lipase (1-18:0, 2-18:2, 3-18:1), lipid particle
   triglyceride (1-18:0, 2-18:2, 3-18:1) [lipid particle] + 0.00299628 prot_M7Y014 [cytoplasm] + H2O [lipid particle] -> diglyceride (1-18:0, 2-18:2) [lipid particle] + H+ [lipid particle] + oleate [lipid particle]
   Genes: RHTO_00361

288. diglyceride (1-18:0, 2-18:2) transport, ER membrane-lipid particle (reversible)
   diglyceride (1-18:0, 2-18:2) [lipid particle] -> diglyceride (1-18:0, 2-18:2) [endoplasmic reticulum membrane]

289. diacylglycerol acyltransferase (1-18:0, 2-18:2, 3-16:0), endoplasmic reticulum membrane
   diglyceride (1-18:0, 2-18:2) [endoplasmic reticulum membrane] + 11.8164 prot_M7WKS9 [cytoplasm] + palmitoyl-CoA [endoplasmic reticulum membrane] -> triglyceride (1-18:0, 2-18:2, 3-16:0) [endoplasmic reticulum membrane] + CoA [endoplasmic reticulum membrane]
   Genes: RHTO_01962

290. diacylglycerol acyltransferase (1-18:0, 2-18:2, 3-18:0), endoplasmic reticulum membrane
   diglyceride (1-18:0, 2-18:2) [endoplasmic reticulum membrane] + 5.94908 prot_M7WPH1 [cytoplasm] + stearoyl-CoA [endoplasmic reticulum membrane] -> triglyceride (1-18:0, 2-18:2, 3-18:0) [endoplasmic reticulum membrane] + CoA [endoplasmic reticulum membrane]
   Genes: RHTO_00726

291. TAG (1-18:0, 2-18:2, 3-18:0) transport, ER membrane-lipid particle
   triglyceride (1-18:0, 2-18:2, 3-18:0) [endoplasmic reticulum membrane] -> triglyceride (1-18:0, 2-18:2, 3-18:0) [lipid particle]

292. TAG (1-18:0, 2-18:2, 3-18:0) transport, ER membrane-lipid particle (reversible)
   triglyceride (1-18:0, 2-18:2, 3-18:0) [lipid particle] -> triglyceride (1-18:0, 2-18:2, 3-18:0) [endoplasmic reticulum membrane]

293. triglyceride (1-18:0, 2-18:2, 3-18:0) [endoplasmic reticulum membrane] SLIME rxn
   triglyceride (1-18:0, 2-18:2, 3-18:0) [endoplasmic reticulum membrane] -> 0.28044 C18:2 chain [cytoplasm] + 0.88745 triglyceride backbone [cytoplasm] + 0.56896 C18:0 chain [cytoplasm]

294. diacylglycerol acyltransferase (1-18:0, 2-18:2, 3-18:0), endoplasmic reticulum membrane
   diglyceride (1-18:0, 2-18:2) [endoplasmic reticulum membrane] + 11.8164 prot_M7WKS9 [cytoplasm] + stearoyl-CoA [endoplasmic reticulum membrane] -> triglyceride (1-18:0, 2-18:2, 3-18:0) [endoplasmic reticulum membrane] + CoA [endoplasmic reticulum membrane]
   Genes: RHTO_01962

295. diacylglycerol acyltransferase (1-18:0, 2-18:2, 3-18:1), endoplasmic reticulum membrane
   diglyceride (1-18:0, 2-18:2) [endoplasmic reticulum membrane] + 6.0439 prot_M7WPH1 [cytoplasm] + oleoyl-CoA [endoplasmic reticulum membrane] -> triglyceride (1-18:0, 2-18:2, 3-18:1) [endoplasmic reticulum membrane] + CoA [endoplasmic reticulum membrane]
   Genes: RHTO_00726

296. TAG (1-18:0, 2-18:2, 3-18:1) transport, ER membrane-lipid particle
   triglyceride (1-18:0, 2-18:2, 3-18:1) [endoplasmic reticulum membrane] -> triglyceride (1-18:0, 2-18:2, 3-18:1) [lipid particle]

297. TAG (1-18:0, 2-18:2, 3-18:1) transport, ER membrane-lipid particle (reversible)
   triglyceride (1-18:0, 2-18:2, 3-18:1) [lipid particle] -> triglyceride (1-18:0, 2-18:2, 3-18:1) [endoplasmic reticulum membrane]

298. triglyceride (1-18:0, 2-18:2, 3-18:1) [endoplasmic reticulum membrane] SLIME rxn
   triglyceride (1-18:0, 2-18:2, 3-18:1) [endoplasmic reticulum membrane] -> 0.28044 C18:2 chain [cytoplasm] + 0.88543 triglyceride backbone [cytoplasm] + 0.28448 C18:0 chain [cytoplasm] + 0.28246 C18:1 chain [cytoplasm]

299. diacylglycerol acyltransferase (1-18:0, 2-18:2, 3-18:1), endoplasmic reticulum membrane
   diglyceride (1-18:0, 2-18:2) [endoplasmic reticulum membrane] + 11.8164 prot_M7WKS9 [cytoplasm] + oleoyl-CoA [endoplasmic reticulum membrane] -> triglyceride (1-18:0, 2-18:2, 3-18:1) [endoplasmic reticulum membrane] + CoA [endoplasmic reticulum membrane]
   Genes: RHTO_01962

300. ethanolaminephosphotransferase (1-18:0, 2-18:2), endoplasmic reticulum membrane
   diglyceride (1-18:0, 2-18:2) [endoplasmic reticulum membrane] + 34.455 prot_M7X3I0 [cytoplasm] + CDP-ethanolamine [endoplasmic reticulum membrane] -> phosphatidylethanolamine (1-18:0, 2-18:2) [endoplasmic reticulum membrane] + H+ [endoplasmic reticulum membrane] + CMP [endoplasmic reticulum membrane]
   Genes: RHTO_06571

301. PE (1-18:0, 2-18:2) diacylglycerol (1-16:0, 2-18:1) acyltransferase, endoplasmic reticulum membrane
   phosphatidylethanolamine (1-18:0, 2-18:2) [endoplasmic reticulum membrane] + 1.17419 prot_M7WT53 [cytoplasm] + diglyceride (1-16:0, 2-18:1) [endoplasmic reticulum membrane] -> triglyceride (1-16:0, 2-18:1, 3-18:2) [endoplasmic reticulum membrane] + 1-acylglycerophosphoethanolamine (18:0) [endoplasmic reticulum membrane]
   Genes: RHTO_01945

302. PE (1-18:0, 2-18:2) diacylglycerol (1-16:0, 2-18:1) acyltransferase, endoplasmic reticulum membrane (reversible)
   triglyceride (1-16:0, 2-18:1, 3-18:2) [endoplasmic reticulum membrane] + 1.17419 prot_M7WT53 [cytoplasm] + 1-acylglycerophosphoethanolamine (18:0) [endoplasmic reticulum membrane] -> phosphatidylethanolamine (1-18:0, 2-18:2) [endoplasmic reticulum membrane] + diglyceride (1-16:0, 2-18:1) [endoplasmic reticulum membrane]
   Genes: RHTO_01945

303. PE (1-18:0, 2-18:2) diacylglycerol (1-18:0, 2-18:1) acyltransferase, endoplasmic reticulum membrane
   phosphatidylethanolamine (1-18:0, 2-18:2) [endoplasmic reticulum membrane] + 1.17419 prot_M7WT53 [cytoplasm] + diglyceride (1-18:0, 2-18:1) [endoplasmic reticulum membrane] -> triglyceride (1-18:0, 2-18:1, 3-18:2) [endoplasmic reticulum membrane] + 1-acylglycerophosphoethanolamine (18:0) [endoplasmic reticulum membrane]
   Genes: RHTO_01945

304. PE (1-18:0, 2-18:2) diacylglycerol (1-18:0, 2-18:1) acyltransferase, endoplasmic reticulum membrane (reversible)
   triglyceride (1-18:0, 2-18:1, 3-18:2) [endoplasmic reticulum membrane] + 1.17419 prot_M7WT53 [cytoplasm] + 1-acylglycerophosphoethanolamine (18:0) [endoplasmic reticulum membrane] -> phosphatidylethanolamine (1-18:0, 2-18:2) [endoplasmic reticulum membrane] + diglyceride (1-18:0, 2-18:1) [endoplasmic reticulum membrane]
   Genes: RHTO_01945

305. PE (1-18:0, 2-18:2) diacylglycerol (1-18:0, 2-18:2) acyltransferase, endoplasmic reticulum membrane
   diglyceride (1-18:0, 2-18:2) [endoplasmic reticulum membrane] + phosphatidylethanolamine (1-18:0, 2-18:2) [endoplasmic reticulum membrane] + 1.17419 prot_M7WT53 [cytoplasm] -> triglyceride (1-18:0, 2-18:2, 3-18:2) [endoplasmic reticulum membrane] + 1-acylglycerophosphoethanolamine (18:0) [endoplasmic reticulum membrane]
   Genes: RHTO_01945

306. PE (1-18:0, 2-18:2) diacylglycerol (1-18:0, 2-18:2) acyltransferase, endoplasmic reticulum membrane (reversible)
   triglyceride (1-18:0, 2-18:2, 3-18:2) [endoplasmic reticulum membrane] + 1.17419 prot_M7WT53 [cytoplasm] + 1-acylglycerophosphoethanolamine (18:0) [endoplasmic reticulum membrane] -> diglyceride (1-18:0, 2-18:2) [endoplasmic reticulum membrane] + phosphatidylethanolamine (1-18:0, 2-18:2) [endoplasmic reticulum membrane]
   Genes: RHTO_01945

307. PC (1-18:0, 2-18:3) diacylglycerol (1-18:0, 2-18:2) acyltransferase, endoplasmic reticulum membrane
   diglyceride (1-18:0, 2-18:2) [endoplasmic reticulum membrane] + phosphatidylcholine (1-18:0, 2-18:3) [endoplasmic reticulum membrane] + 1.17419 prot_M7WT53 [cytoplasm] -> triglyceride (1-18:0, 2-18:2, 3-18:3) [endoplasmic reticulum membrane] + 1-acylglycerophosphocholine (18:0) [endoplasmic reticulum membrane]
   Genes: RHTO_01945

308. PE (1-18:0, 2-18:3) diacylglycerol (1-18:0, 2-18:2) acyltransferase, endoplasmic reticulum membrane (reversible)
   triglyceride (1-18:0, 2-18:2, 3-18:3) [endoplasmic reticulum membrane] + 1.17419 prot_M7WT53 [cytoplasm] + 1-acylglycerophosphoethanolamine (18:0) [endoplasmic reticulum membrane] -> diglyceride (1-18:0, 2-18:2) [endoplasmic reticulum membrane] + phosphatidylethanolamine (1-18:0, 2-18:3) [endoplasmic reticulum membrane]
   Genes: RHTO_01945

309. diglyceride (1-18:0, 2-18:2) transport, ER membrane-lipid particle
   diglyceride (1-18:0, 2-18:2) [endoplasmic reticulum membrane] -> diglyceride (1-18:0, 2-18:2) [lipid particle]

310. diglyceride (1-18:0, 2-18:2) transport, ER membrane-Golgi membrane
   diglyceride (1-18:0, 2-18:2) [endoplasmic reticulum membrane] -> diglyceride (1-18:0, 2-18:2) [Golgi membrane]

311. diglyceride (1-18:0, 2-18:2) transport, ER membrane-Golgi membrane (reversible)
   diglyceride (1-18:0, 2-18:2) [Golgi membrane] -> diglyceride (1-18:0, 2-18:2) [endoplasmic reticulum membrane]

312. diglyceride (1-18:0, 2-18:2) transport, ER membrane-mitochondrial membrane
   diglyceride (1-18:0, 2-18:2) [endoplasmic reticulum membrane] -> diglyceride (1-18:0, 2-18:2) [mitochondrial membrane]

313. diglyceride (1-18:0, 2-18:2) transport, ER membrane-mitochondrial membrane (reversible)
   diglyceride (1-18:0, 2-18:2) [mitochondrial membrane] -> diglyceride (1-18:0, 2-18:2) [endoplasmic reticulum membrane]

314. diglyceride (1-18:0, 2-18:2) transport, ER membrane-vacuolar membrane
   diglyceride (1-18:0, 2-18:2) [endoplasmic reticulum membrane] -> diglyceride (1-18:0, 2-18:2) [vacuolar membrane]

315. diglyceride (1-18:0, 2-18:2) transport, ER membrane-vacuolar membrane (reversible)
   diglyceride (1-18:0, 2-18:2) [vacuolar membrane] -> diglyceride (1-18:0, 2-18:2) [endoplasmic reticulum membrane]

316. diglyceride (1-18:0, 2-18:2) transport, ER membrane-nucleus
   diglyceride (1-18:0, 2-18:2) [endoplasmic reticulum membrane] -> diglyceride (1-18:0, 2-18:2) [nucleus]

317. diglyceride (1-18:0, 2-18:2) transport, ER membrane-nucleus (reversible)
   diglyceride (1-18:0, 2-18:2) [nucleus] -> diglyceride (1-18:0, 2-18:2) [endoplasmic reticulum membrane]

318. diglyceride (1-18:0, 2-18:2) transport, ER membrane-cytoplasm
   diglyceride (1-18:0, 2-18:2) [endoplasmic reticulum membrane] -> diglyceride (1-18:0, 2-18:2) [cytoplasm]

319. diglyceride (1-18:0, 2-18:2) transport, ER membrane-cytoplasm (reversible)
   diglyceride (1-18:0, 2-18:2) [cytoplasm] -> diglyceride (1-18:0, 2-18:2) [endoplasmic reticulum membrane]

320. diglyceride (1-18:0, 2-18:2) [endoplasmic reticulum membrane] SLIME rxn
   diglyceride (1-18:0, 2-18:2) [endoplasmic reticulum membrane] -> 0.28044 C18:2 chain [cytoplasm] + 0.62098 diglyceride backbone [endoplasmic reticulum membrane] + 0.28448 C18:0 chain [cytoplasm]

321. PE (1-18:0, 2-18:3) diacylglycerol (1-18:0, 2-18:3) acyltransferase, endoplasmic reticulum membrane
   diglyceride (1-18:0, 2-18:3) [endoplasmic reticulum membrane] + phosphatidylethanolamine (1-18:0, 2-18:3) [endoplasmic reticulum membrane] + 1.17419 prot_M7WT53 [cytoplasm] -> triglyceride (1-18:0, 2-18:3, 3-18:3) [endoplasmic reticulum membrane] + 1-acylglycerophosphoethanolamine (18:0) [endoplasmic reticulum membrane]
   Genes: RHTO_01945

322. PC (1-18:0, 2-18:3) diacylglycerol (1-18:0, 2-18:3) acyltransferase, endoplasmic reticulum membrane (reversible)
   triglyceride (1-18:0, 2-18:3, 3-18:3) [endoplasmic reticulum membrane] + 1.17419 prot_M7WT53 [cytoplasm] + 1-acylglycerophosphocholine (18:0) [endoplasmic reticulum membrane] -> diglyceride (1-18:0, 2-18:3) [endoplasmic reticulum membrane] + phosphatidylcholine (1-18:0, 2-18:3) [endoplasmic reticulum membrane]
   Genes: RHTO_01945

323. cholinephosphotransferase (1-18:0, 2-18:3), endoplasmic reticulum membrane
   diglyceride (1-18:0, 2-18:3) [endoplasmic reticulum membrane] + 0.853198 prot_M7XZT2 [cytoplasm] + CDP-choline [endoplasmic reticulum membrane] -> phosphatidylcholine (1-18:0, 2-18:3) [endoplasmic reticulum membrane] + H+ [endoplasmic reticulum membrane] + CMP [endoplasmic reticulum membrane]
   Genes: RHTO_00276

324. PC (1-18:0, 2-18:3) diacylglycerol (1-18:0, 2-18:3) acyltransferase, endoplasmic reticulum membrane
   diglyceride (1-18:0, 2-18:3) [endoplasmic reticulum membrane] + phosphatidylcholine (1-18:0, 2-18:3) [endoplasmic reticulum membrane] + 1.17419 prot_M7WT53 [cytoplasm] -> triglyceride (1-18:0, 2-18:3, 3-18:3) [endoplasmic reticulum membrane] + 1-acylglycerophosphocholine (18:0) [endoplasmic reticulum membrane]
   Genes: RHTO_01945

325. PE (1-18:0, 2-18:3) diacylglycerol (1-18:0, 2-18:3) acyltransferase, endoplasmic reticulum membrane (reversible)
   triglyceride (1-18:0, 2-18:3, 3-18:3) [endoplasmic reticulum membrane] + 1.17419 prot_M7WT53 [cytoplasm] + 1-acylglycerophosphoethanolamine (18:0) [endoplasmic reticulum membrane] -> diglyceride (1-18:0, 2-18:3) [endoplasmic reticulum membrane] + phosphatidylethanolamine (1-18:0, 2-18:3) [endoplasmic reticulum membrane]
   Genes: RHTO_01945

326. DAG kinase (1-18:0, 2-18:3), endoplasmic reticulum membrane
   diglyceride (1-18:0, 2-18:3) [endoplasmic reticulum membrane] + 0.634393 prot_M7X0S9 [cytoplasm] + CTP [endoplasmic reticulum membrane] -> phosphatidate (1-18:0, 2-18:3) [endoplasmic reticulum membrane] + H+ [endoplasmic reticulum membrane] + CDP [endoplasmic reticulum membrane]
   Genes: RHTO_06970

327. CDP-diacylglycerol synthase (1-18:0, 2-18:3), endoplasmic reticulum membrane
   phosphatidate (1-18:0, 2-18:3) [endoplasmic reticulum membrane] + 2.21677 prot_M7XN88 [cytoplasm] + H+ [endoplasmic reticulum membrane] + CTP [endoplasmic reticulum membrane] -> CDP-diacylglycerol (1-18:0, 2-18:3) [endoplasmic reticulum membrane] + diphosphate [endoplasmic reticulum membrane]
   Genes: RHTO_01718

328. CDP-diacylglycerol synthase (1-18:0, 2-18:3), endoplasmic reticulum membrane (reversible)
   CDP-diacylglycerol (1-18:0, 2-18:3) [endoplasmic reticulum membrane] + 2.21677 prot_M7XN88 [cytoplasm] + diphosphate [endoplasmic reticulum membrane] -> phosphatidate (1-18:0, 2-18:3) [endoplasmic reticulum membrane] + H+ [endoplasmic reticulum membrane] + CTP [endoplasmic reticulum membrane]
   Genes: RHTO_01718

329. PA phosphatase (1-18:0, 2-18:3), endoplasmic reticulum membrane
   phosphatidate (1-18:0, 2-18:3) [endoplasmic reticulum membrane] + 0.0972622 prot_M7XLF7 [cytoplasm] + H2O [endoplasmic reticulum membrane] -> diglyceride (1-18:0, 2-18:3) [endoplasmic reticulum membrane] + phosphate [endoplasmic reticulum membrane]
   Genes: RHTO_04894

330. diacylglycerol acyltransferase (1-18:0, 2-18:3, 3-16:0), endoplasmic reticulum membrane
   diglyceride (1-18:0, 2-18:3) [endoplasmic reticulum membrane] + 5.83636 prot_M7WPH1 [cytoplasm] + palmitoyl-CoA [endoplasmic reticulum membrane] -> triglyceride (1-18:0, 2-18:3, 3-16:0) [endoplasmic reticulum membrane] + CoA [endoplasmic reticulum membrane]
   Genes: RHTO_00726

331. TAG (1-18:0, 2-18:3, 3-16:0) transport, ER membrane-lipid particle
   triglyceride (1-18:0, 2-18:3, 3-16:0) [endoplasmic reticulum membrane] -> triglyceride (1-18:0, 2-18:3, 3-16:0) [lipid particle]

332. TAG lipase (1-18:0, 2-18:3, 3-16:0), lipid particle
   triglyceride (1-18:0, 2-18:3, 3-16:0) [lipid particle] + 0.00299628 prot_M7Y014 [cytoplasm] + H2O [lipid particle] -> diglyceride (1-18:0, 2-18:3) [lipid particle] + H+ [lipid particle] + palmitate [lipid particle]
   Genes: RHTO_00361

333. DAG lipase (1-18:0, 2-18:3), lipid particle
   diglyceride (1-18:0, 2-18:3) [lipid particle] + 0.00299628 prot_M7Y014 [cytoplasm] + H2O [lipid particle] -> linolenate [lipid particle] + H+ [lipid particle] + 1-monoglyceride (18:0) [lipid particle]
   Genes: RHTO_00361

334. diacylglycerol acyltransferase (1-18:0, 2-18:3, 3-16:0), lipid particle
   diglyceride (1-18:0, 2-18:3) [lipid particle] + 11.8164 prot_M7WKS9 [cytoplasm] + palmitoyl-CoA [lipid particle] -> triglyceride (1-18:0, 2-18:3, 3-16:0) [lipid particle] + CoA [lipid particle]
   Genes: RHTO_01962

335. TAG (1-18:0, 2-18:3, 3-16:0) transport, ER membrane-lipid particle (reversible)
   triglyceride (1-18:0, 2-18:3, 3-16:0) [lipid particle] -> triglyceride (1-18:0, 2-18:3, 3-16:0) [endoplasmic reticulum membrane]

336. triglyceride (1-18:0, 2-18:3, 3-16:0) [endoplasmic reticulum membrane] SLIME rxn
   triglyceride (1-18:0, 2-18:3, 3-16:0) [endoplasmic reticulum membrane] -> 0.27843 C18:3 chain [cytoplasm] + 0.85738 triglyceride backbone [cytoplasm] + 0.25642 C16:0 chain [cytoplasm] + 0.28448 C18:0 chain [cytoplasm]

337. diacylglycerol acyltransferase (1-18:0, 2-18:3, 3-18:0), lipid particle
   diglyceride (1-18:0, 2-18:3) [lipid particle] + 11.8164 prot_M7WKS9 [cytoplasm] + stearoyl-CoA [lipid particle] -> triglyceride (1-18:0, 2-18:3, 3-18:0) [lipid particle] + CoA [lipid particle]
   Genes: RHTO_01962

338. TAG lipase (1-18:0, 2-18:3, 3-18:0), lipid particle
   triglyceride (1-18:0, 2-18:3, 3-18:0) [lipid particle] + 0.00299628 prot_M7Y014 [cytoplasm] + H2O [lipid particle] -> diglyceride (1-18:0, 2-18:3) [lipid particle] + H+ [lipid particle] + stearate [lipid particle]
   Genes: RHTO_00361

339. diacylglycerol acyltransferase (1-18:0, 2-18:3, 3-18:1), lipid particle
   diglyceride (1-18:0, 2-18:3) [lipid particle] + 11.8164 prot_M7WKS9 [cytoplasm] + oleoyl-CoA [lipid particle] -> triglyceride (1-18:0, 2-18:3, 3-18:1) [lipid particle] + CoA [lipid particle]
   Genes: RHTO_01962

340. TAG lipase (1-18:0, 2-18:3, 3-18:1), lipid particle
   triglyceride (1-18:0, 2-18:3, 3-18:1) [lipid particle] + 0.00299628 prot_M7Y014 [cytoplasm] + H2O [lipid particle] -> diglyceride (1-18:0, 2-18:3) [lipid particle] + H+ [lipid particle] + oleate [lipid particle]
   Genes: RHTO_00361

341. diglyceride (1-18:0, 2-18:3) transport, ER membrane-lipid particle (reversible)
   diglyceride (1-18:0, 2-18:3) [lipid particle] -> diglyceride (1-18:0, 2-18:3) [endoplasmic reticulum membrane]

342. diacylglycerol acyltransferase (1-18:0, 2-18:3, 3-16:0), endoplasmic reticulum membrane
   diglyceride (1-18:0, 2-18:3) [endoplasmic reticulum membrane] + 11.8164 prot_M7WKS9 [cytoplasm] + palmitoyl-CoA [endoplasmic reticulum membrane] -> triglyceride (1-18:0, 2-18:3, 3-16:0) [endoplasmic reticulum membrane] + CoA [endoplasmic reticulum membrane]
   Genes: RHTO_01962

343. diacylglycerol acyltransferase (1-18:0, 2-18:3, 3-18:0), endoplasmic reticulum membrane
   diglyceride (1-18:0, 2-18:3) [endoplasmic reticulum membrane] + 5.94908 prot_M7WPH1 [cytoplasm] + stearoyl-CoA [endoplasmic reticulum membrane] -> triglyceride (1-18:0, 2-18:3, 3-18:0) [endoplasmic reticulum membrane] + CoA [endoplasmic reticulum membrane]
   Genes: RHTO_00726

344. TAG (1-18:0, 2-18:3, 3-18:0) transport, ER membrane-lipid particle
   triglyceride (1-18:0, 2-18:3, 3-18:0) [endoplasmic reticulum membrane] -> triglyceride (1-18:0, 2-18:3, 3-18:0) [lipid particle]

345. TAG (1-18:0, 2-18:3, 3-18:0) transport, ER membrane-lipid particle (reversible)
   triglyceride (1-18:0, 2-18:3, 3-18:0) [lipid particle] -> triglyceride (1-18:0, 2-18:3, 3-18:0) [endoplasmic reticulum membrane]

346. triglyceride (1-18:0, 2-18:3, 3-18:0) [endoplasmic reticulum membrane] SLIME rxn
   triglyceride (1-18:0, 2-18:3, 3-18:0) [endoplasmic reticulum membrane] -> 0.27843 C18:3 chain [cytoplasm] + 0.88544 triglyceride backbone [cytoplasm] + 0.56896 C18:0 chain [cytoplasm]

347. diacylglycerol acyltransferase (1-18:0, 2-18:3, 3-18:0), endoplasmic reticulum membrane
   diglyceride (1-18:0, 2-18:3) [endoplasmic reticulum membrane] + 11.8164 prot_M7WKS9 [cytoplasm] + stearoyl-CoA [endoplasmic reticulum membrane] -> triglyceride (1-18:0, 2-18:3, 3-18:0) [endoplasmic reticulum membrane] + CoA [endoplasmic reticulum membrane]
   Genes: RHTO_01962

348. diacylglycerol acyltransferase (1-18:0, 2-18:3, 3-18:1), endoplasmic reticulum membrane
   diglyceride (1-18:0, 2-18:3) [endoplasmic reticulum membrane] + 6.0439 prot_M7WPH1 [cytoplasm] + oleoyl-CoA [endoplasmic reticulum membrane] -> triglyceride (1-18:0, 2-18:3, 3-18:1) [endoplasmic reticulum membrane] + CoA [endoplasmic reticulum membrane]
   Genes: RHTO_00726

349. TAG (1-18:0, 2-18:3, 3-18:1) transport, ER membrane-lipid particle
   triglyceride (1-18:0, 2-18:3, 3-18:1) [endoplasmic reticulum membrane] -> triglyceride (1-18:0, 2-18:3, 3-18:1) [lipid particle]

350. TAG (1-18:0, 2-18:3, 3-18:1) transport, ER membrane-lipid particle (reversible)
   triglyceride (1-18:0, 2-18:3, 3-18:1) [lipid particle] -> triglyceride (1-18:0, 2-18:3, 3-18:1) [endoplasmic reticulum membrane]

351. triglyceride (1-18:0, 2-18:3, 3-18:1) [endoplasmic reticulum membrane] SLIME rxn
   triglyceride (1-18:0, 2-18:3, 3-18:1) [endoplasmic reticulum membrane] -> 0.27843 C18:3 chain [cytoplasm] + 0.88342 triglyceride backbone [cytoplasm] + 0.28448 C18:0 chain [cytoplasm] + 0.28246 C18:1 chain [cytoplasm]

352. diacylglycerol acyltransferase (1-18:0, 2-18:3, 3-18:1), endoplasmic reticulum membrane
   diglyceride (1-18:0, 2-18:3) [endoplasmic reticulum membrane] + 11.8164 prot_M7WKS9 [cytoplasm] + oleoyl-CoA [endoplasmic reticulum membrane] -> triglyceride (1-18:0, 2-18:3, 3-18:1) [endoplasmic reticulum membrane] + CoA [endoplasmic reticulum membrane]
   Genes: RHTO_01962

353. ethanolaminephosphotransferase (1-18:0, 2-18:3), endoplasmic reticulum membrane
   diglyceride (1-18:0, 2-18:3) [endoplasmic reticulum membrane] + 34.455 prot_M7X3I0 [cytoplasm] + CDP-ethanolamine [endoplasmic reticulum membrane] -> phosphatidylethanolamine (1-18:0, 2-18:3) [endoplasmic reticulum membrane] + H+ [endoplasmic reticulum membrane] + CMP [endoplasmic reticulum membrane]
   Genes: RHTO_06571

354. PE methyltransferase (1-18:0, 2-18:3), endoplasmic reticulum membrane
   phosphatidylethanolamine (1-18:0, 2-18:3) [endoplasmic reticulum membrane] + 0.0306568 prot_M7WQ32 [cytoplasm] + S-adenosyl-L-methionine [endoplasmic reticulum membrane] -> phosphatidyl-N-methylethanolamine (1-18:0, 2-18:3) [endoplasmic reticulum membrane] + H+ [endoplasmic reticulum membrane] + S-adenosyl-L-homocysteine [endoplasmic reticulum membrane]
   Genes: RHTO_03783

355. phosphatidyl-N-methylethanolamine methyltransferase (1-18:0, 2-18:3), endoplasmic reticulum membrane
   phosphatidyl-N-methylethanolamine (1-18:0, 2-18:3) [endoplasmic reticulum membrane] + 0.0306568 prot_M7WQ32 [cytoplasm] + S-adenosyl-L-methionine [endoplasmic reticulum membrane] -> phosphatidyl-N,N-dimethylethanolamine (1-18:0, 2-18:3) [endoplasmic reticulum membrane] + H+ [endoplasmic reticulum membrane] + S-adenosyl-L-homocysteine [endoplasmic reticulum membrane]
   Genes: RHTO_03783

356. phosphatidyl-N,N-dimethylethanolamine methyltransferase (1-18:0, 2-18:3), endoplasmic reticulum membrane
   phosphatidyl-N,N-dimethylethanolamine (1-18:0, 2-18:3) [endoplasmic reticulum membrane] + 0.0306568 prot_M7WQ32 [cytoplasm] + S-adenosyl-L-methionine [endoplasmic reticulum membrane] -> phosphatidylcholine (1-18:0, 2-18:3) [endoplasmic reticulum membrane] + H+ [endoplasmic reticulum membrane] + S-adenosyl-L-homocysteine [endoplasmic reticulum membrane]
   Genes: RHTO_03783

357. PC phospholipase B (1-18:0, 2-18:3), endoplasmic reticulum membrane
   phosphatidylcholine (1-18:0, 2-18:3) [endoplasmic reticulum membrane] + 0.0259913 prot_M7WP06 [cytoplasm] + H2O [endoplasmic reticulum membrane] -> linolenate [endoplasmic reticulum membrane] + H+ [endoplasmic reticulum membrane] + 1-acylglycerophosphocholine (18:0) [endoplasmic reticulum membrane]
   Genes: RHTO_01001

358. 1-acylglycerophosphocholine (18:0) transport, ER membrane-lipid particle
   1-acylglycerophosphocholine (18:0) [endoplasmic reticulum membrane] -> 1-acylglycerophosphocholine (18:0) [lipid particle]

359. 1-acylglycerophosphocholine (18:0) transport, ER membrane-lipid particle (reversible)
   1-acylglycerophosphocholine (18:0) [lipid particle] -> 1-acylglycerophosphocholine (18:0) [endoplasmic reticulum membrane]

360. LPC phospholipase B (18:0), endoplasmic reticulum membrane
   0.0259913 prot_M7WP06 [cytoplasm] + H2O [endoplasmic reticulum membrane] + 1-acylglycerophosphocholine (18:0) [endoplasmic reticulum membrane] -> H+ [endoplasmic reticulum membrane] + stearate [endoplasmic reticulum membrane] + sn-glycero-3-phosphocholine [endoplasmic reticulum membrane]
   Genes: RHTO_01001

361. stearate transport, cytoplasm-ER membrane (reversible)
   stearate [endoplasmic reticulum membrane] -> stearate [cytoplasm]
   Note: Modeling reaction required for intercellular transport, gene unknown

362. octadecanoate (n-C18:0) transport
   stearate [cytoplasm] -> stearate [peroxisome]
   Note: Modeling reaction required for intercellular transport, gene unknown

363. octadecanoate (n-C18:0) transport (reversible)
   stearate [peroxisome] -> stearate [cytoplasm]
   Note: Modeling reaction required for intercellular transport, gene unknown

364. octadecanoate (n-C18:0) transport (reversible)
   stearate [cytoplasm] -> stearate [extracellular]
   Note: Modeling reaction required for intercellular transport, gene unknown

365. octadecanoate (n-C18:0) transport
   stearate [extracellular] -> stearate [cytoplasm]
   Note: Modeling reaction required for intercellular transport, gene unknown

366. stearate transport, cytoplasm-ER membrane
   stearate [cytoplasm] -> stearate [endoplasmic reticulum membrane]
   Note: Modeling reaction required for intercellular transport, gene unknown

367. octadecanoate (n-C18:0) transport, cytoplasm-lipid particle
   stearate [cytoplasm] -> stearate [lipid particle]
   Note: Modeling reaction required for intercellular transport, gene unknown

368. octadecanoate (n-C18:0) transport, cytoplasm-lipid particle (reversible)
   stearate [lipid particle] -> stearate [cytoplasm]
   Note: Modeling reaction required for intercellular transport, gene unknown

369. stearate transport, cell envelope-cytoplasm (reversible)
   stearate [cytoplasm] -> stearate [cell envelope]
   Note: Modeling reaction required for intercellular transport, gene unknown

370. stearate transport, cell envelope-cytoplasm
   stearate [cell envelope] -> stearate [cytoplasm]
   Note: Modeling reaction required for intercellular transport, gene unknown

371. stearate transport, mitochondrial membrane-cytoplasm (reversible)
   stearate [cytoplasm] -> stearate [mitochondrial membrane]
   Note: Modeling reaction required for intercellular transport, gene unknown

372. stearate transport, mitochondrial membrane-cytoplasm
   stearate [mitochondrial membrane] -> stearate [cytoplasm]
   Note: Modeling reaction required for intercellular transport, gene unknown

373. PC (1-18:0, 2-18:1) diacylglycerol (1-16:0, 2-18:1) acyltransferase, endoplasmic reticulum membrane (reversible)
   1.17419 prot_M7WT53 [cytoplasm] + triglyceride (1-16:0, 2-18:1, 3-18:1) [endoplasmic reticulum membrane] + 1-acylglycerophosphocholine (18:0) [endoplasmic reticulum membrane] -> diglyceride (1-16:0, 2-18:1) [endoplasmic reticulum membrane] + phosphatidylcholine (1-18:0, 2-18:1) [endoplasmic reticulum membrane]
   Genes: RHTO_01945

374. DAG kinase (1-16:0, 2-18:1), endoplasmic reticulum membrane
   0.634393 prot_M7X0S9 [cytoplasm] + diglyceride (1-16:0, 2-18:1) [endoplasmic reticulum membrane] + CTP [endoplasmic reticulum membrane] -> H+ [endoplasmic reticulum membrane] + phosphatidate (1-16:0, 2-18:1) [endoplasmic reticulum membrane] + CDP [endoplasmic reticulum membrane]
   Genes: RHTO_06970

375. phosphatidate (1-16:0, 2-18:1) transport, ER membrane-Golgi membrane
   phosphatidate (1-16:0, 2-18:1) [endoplasmic reticulum membrane] -> phosphatidate (1-16:0, 2-18:1) [Golgi membrane]

376. phosphatidate (1-16:0, 2-18:1) transport, ER membrane-Golgi membrane (reversible)
   phosphatidate (1-16:0, 2-18:1) [Golgi membrane] -> phosphatidate (1-16:0, 2-18:1) [endoplasmic reticulum membrane]

377. phosphatidate (1-16:0, 2-18:1) transport, ER membrane-vacuolar membrane
   phosphatidate (1-16:0, 2-18:1) [endoplasmic reticulum membrane] -> phosphatidate (1-16:0, 2-18:1) [vacuolar membrane]

378. PA phosphatase (1-16:0, 2-18:1), vacuolar membrane
   0.497509 prot_M7XF47 [cytoplasm] + H2O [vacuolar membrane] + phosphatidate (1-16:0, 2-18:1) [vacuolar membrane] -> phosphate [vacuolar membrane] + diglyceride (1-16:0, 2-18:1) [vacuolar membrane]
   Genes: RHTO_05653

379. diglyceride (1-16:0, 2-18:1) transport, ER membrane-vacuolar membrane (reversible)
   diglyceride (1-16:0, 2-18:1) [vacuolar membrane] -> diglyceride (1-16:0, 2-18:1) [endoplasmic reticulum membrane]

380. diacylglycerol acyltransferase (1-16:0, 2-18:1, 3-16:0), endoplasmic reticulum membrane
   5.83636 prot_M7WPH1 [cytoplasm] + palmitoyl-CoA [endoplasmic reticulum membrane] + diglyceride (1-16:0, 2-18:1) [endoplasmic reticulum membrane] -> CoA [endoplasmic reticulum membrane] + triglyceride (1-16:0, 2-18:1, 3-16:0) [endoplasmic reticulum membrane]
   Genes: RHTO_00726

381. TAG (1-16:0, 2-18:1, 3-16:0) transport, ER membrane-lipid particle
   triglyceride (1-16:0, 2-18:1, 3-16:0) [endoplasmic reticulum membrane] -> triglyceride (1-16:0, 2-18:1, 3-16:0) [lipid particle]

382. TAG lipase (1-16:0, 2-18:1, 3-16:0), lipid particle
   0.00299628 prot_M7Y014 [cytoplasm] + triglyceride (1-16:0, 2-18:1, 3-16:0) [lipid particle] + H2O [lipid particle] -> H+ [lipid particle] + palmitate [lipid particle] + diglyceride (1-16:0, 2-18:1) [lipid particle]
   Genes: RHTO_00361

383. diacylglycerol acyltransferase (1-16:0, 2-18:1, 3-16:0), lipid particle
   11.8164 prot_M7WKS9 [cytoplasm] + palmitoyl-CoA [lipid particle] + diglyceride (1-16:0, 2-18:1) [lipid particle] -> CoA [lipid particle] + triglyceride (1-16:0, 2-18:1, 3-16:0) [lipid particle]
   Genes: RHTO_01962

384. TAG (1-16:0, 2-18:1, 3-16:0) transport, ER membrane-lipid particle (reversible)
   triglyceride (1-16:0, 2-18:1, 3-16:0) [lipid particle] -> triglyceride (1-16:0, 2-18:1, 3-16:0) [endoplasmic reticulum membrane]